One subsystem of Eggerthella_lenta_DSM11863 (turnbaughlab/2022_Elenta_metabolicReconstructions), a genome-scale metabolic model of Eggerthella lenta: 7 reactions and 15 genes.

1. Alanine Racemase, EC 5.1.1.1
   L-alanine ⇌ D-alanine  (cytosol)
   Genes: Eggerthella_lenta_DSM11863.CDS.1330_CDS or Eggerthella_lenta_DSM11863.CDS.1330

2. D-alanine--D-alanine ligase (EC 6.3.2.4)
   2 D-alanine + ATP → ADP + D-Alanyl-D-alanine + H+ + phosphate  (cytosol)

3. N-Acetyl-L-Aspartate Amidohydrolase, EC 3.5.1.14, 3.5.1.15
   N-acetyl-L-aspartate(2-) + H2O → acetate + L-aspartate  (cytosol)
   Genes: Eggerthella_lenta_DSM11863.CDS.1605_CDS or Eggerthella_lenta_DSM11863.CDS.3275 or Eggerthella_lenta_DSM11863.CDS.3275_CDS or Eggerthella_lenta_DSM11863.CDS.1605

4. argininosuccinate synthase, reversible
   L-aspartate + ATP + L-citrulline → AMP + N(omega)-(L-Arginino)succinate + H+ + Diphosphate  (cytosol)
   Genes: Eggerthella_lenta_DSM11863.CDS.3106_CDS or Eggerthella_lenta_DSM11863.CDS.3106

5. Argininosuccinate Lyase, EC 4.3.2.1
   N(omega)-(L-Arginino)succinate ⇌ L-arginine + Fumarate  (cytosol)
   Genes: Eggerthella_lenta_DSM11863.CDS.3105 or Eggerthella_lenta_DSM11863.CDS.3105_CDS

6. Aspartate Transaminase, EC 2.6.1.1
   2-Oxoglutarate + L-aspartate ⇌ L-glutamate + Oxaloacetate  (cytosol)
   Genes: Eggerthella_lenta_DSM11863.CDS.3131 or Eggerthella_lenta_DSM11863.CDS.3131_CDS or Eggerthella_lenta_DSM11863.CDS.3191 or Eggerthella_lenta_DSM11863.CDS.3191_CDS

7. Asparagine synthase (glutamine-hydrolysing), EC 6.3.5.4
   L-aspartate + ATP + L-glutamine + H2O → AMP + L-asparagine + L-glutamate + H+ + Diphosphate  (cytosol)
   Genes: g.1738.peg.2298

Subsystem: Alanine and aspartate metabolism